Reactions with no subsystem in Staphylococcus aureus subsp. aureus USA300_FPR3757
Subsystem of AGORA 1.03 Staphylococcus aureus subsp. aureus USA300_FPR3757, a genome-scale metabolic model of Staphylococcus aureus subsp. aureus USA300_FPR3757. It holds 11 reactions and 20 genes.

- ADP [cytosol] + 4 H+ [extracellular space] + phosphate [cytosol] => ATP [cytosol] + H2O [cytosol] + 3 H+ [cytosol]. ATP synthase (four protons for one ATP), encoded by 451515.3.peg.2196 and 451515.3.peg.2197 and 451515.3.peg.2198 and 451515.3.peg.2199 and 451515.3.peg.2200 and 451515.3.peg.2201 and 451515.3.peg.2202 and 451515.3.peg.2203.
- 2 H+ [cytosol] + 0.5 O2 [cytosol] + Ubiquinol-8 [cytosol] => H2O [cytosol] + 2 H+ [extracellular space] + Ubiquinone-8 [cytosol]. cytochrome oxidase bd (ubiquinol-8: 2 protons), encoded by 451515.3.peg.1080 and 451515.3.peg.1081.
- 4 H+ [cytosol] + Menaquinol 7 [cytosol] + 0.5 O2 [cytosol] => H2O [cytosol] + 4 H+ [extracellular space] + Menaquinone 7 [cytosol]. menaquinol oxidase (7:2 protons), encoded by g.1556.peg.261 and g.1556.peg.308 and g.1556.peg.420 and g.1556.peg.446.
- Hydrogen [cytosol] + 2 H+ [cytosol] + Ubiquinone-8 [cytosol] => 2 H+ [extracellular space] + Ubiquinol-8 [cytosol]. hydrogenase (ubiquinone-8: 2 protons), encoded by unknown genes and g.1556.peg.958 and unknown genes.
- H+ + NADH + Ubiquinone-8 => NAD+ + Ubiquinol-8 in the cytosol. NADH dehydrogenase (ubiquinone-8 ), encoded by (g.1556.peg.2161 or g.1556.peg.2587) or g.1556.peg.2603.
- 2-Demethylmenaquinone 8 + H+ + NADH => 2-Demethylmenaquinol 8 + NAD+ in the cytosol. NADH dehydrogenase (demethylmenaquinone-8 & 0 protons), encoded by (g.1556.peg.2161 or g.1556.peg.2587) or g.1556.peg.2603.
- 5 H+ + 3 NADH + Nitrite => 2 H2O + 3 NAD+ + Ammonium in the cytosol. nitrite Reductase (NADH) (EC 1.7.1.15, 1.7.1.4), encoded by 451515.3.peg.2502 and 451515.3.peg.2503.
- 5 H+ + 3 NADPH + Nitrite => 2 H2O + 3 NADP+ + Ammonium in the cytosol. Nitrite reductase (NADP) (EC 1.7.1.4), encoded by 451515.3.peg.2502 and 451515.3.peg.2503.
- 2 H+ [cytosol] + Menaquinol 8 [cytosol] + 0.5 O2 [cytosol] => H2O [cytosol] + 2 H+ [extracellular space] + Menaquinone 8 [cytosol]. cytochrome oxidase bd (menaquinol-8: 2 protons), encoded by 451515.3.peg.1080 and 451515.3.peg.1081.
- H+ + Menaquinone 8 + NADH => Menaquinol 8 + NAD+ in the cytosol. NADH dehydrogenase (menaquinone-8 & 0 protons), encoded by (g.1556.peg.2161 or g.1556.peg.2587) or g.1556.peg.2603.
- 0.0079397 10-Formyltetrahydrofolate + 0.0079397 2-Demethylmenaquinone 8 + 0.0079397 5-Methyltetrahydrofolate + 0.0079397 acyl carrier protein + 0.0018061 Peptidoglycan polymer (n subunits) + 0.0079397 Adenosylcobalamin + 0.0018061 Anteisoheptadecanoyllipoteichoic acid (n=24), linked, unsubstituted + 0.0018061 Anteisoheptadecanoyllipoteichoic acid (n=24), linked, N-acetyl-D-glucosamine + 0.0018061 Anteisoheptadecanoyllipoteichoic acid (n=24), linked, D-alanine substituted + 0.0018061 Anteisoheptadecanoyllipoteichoic acid (n=24), linked, glucose substituted + 0.26756 L-alanine + 0.0079397 S-Adenosyl-L-methionine + 0.1934 L-argininium(1+) + 0.14833 L-asparagine + 0.14833 L-aspartate(1-) + 41.2914 ATP + 0.0079397 calcium(2+) + 0.0079397 Chloride + 0.0085871 cardiolipin (tetraoctadecanoyl, n-C18:0) + 0.0085871 cardiolipin (14-methyl-hexadecanoyl, anteiso-C17) + 0.0085871 cardiolipin (15-methyl-hexadecanoyl, iso-C17) + 0.0079397 CoA + 0.0079397 Co2+ + 0.026124 CTP + 0.0079397 Cu2+ + 0.056954 L-cysteine + 0.018092 dATP + 0.0087866 dCTP + 0.0087866 dGTP + DNA replication + 0.018092 dTTP + 0.0079397 FAD + 0.0079397 Fe2+ + 0.0079397 Fe3+ + 0.26101 L-glutamine + 0.26101 L-glutamate(1-) + 0.40933 Glycine + 0.0018061 glycerol teichoic acid (n=45), linked, unsubstituted + 0.0018061 glycerol teichoic acid (n=45), linked, D-ala substituted + 0.0018061 glycerol teichoic acid (n=45), linked, glucose substituted + 0.0079397 Reduced glutathione + 0.042403 GTP + 41.257 H+ + 0.081948 L-histidine + 0.0018061 Isoheptadecanoyllipoteichoic acid (n=24), linked, unsubstituted + 0.0018061 Isoheptadecanoyllipoteichoic acid (n=24), linked, N-acetyl-D-glucosamine + 0.0018061 Isoheptadecanoyllipoteichoic acid (n=24), linked, D-alanine substituted + 0.0018061 Isoheptadecanoyllipoteichoic acid (n=24), linked, glucose substituted + 0.27043 L-isoleucine + 0.0079397 potassium + 0.34746 L-leucine + 0.3237 L-lysinium(1+) + 0.1135 L-methionine + 0.0079397 magnesium + 0.0079397 Mn2+ + 0.0079397 Menaquinone 8 + 0.0079397 NAD+ + 0.0079397 NADP+ + 0.0085871 phosphatidylethanolamine (dioctadecanoyl, n-C18:0) + 0.0085871 Phosphatidylethanolamine (14-methyl-hexadecanoyl, anteiso-C17) + 0.0085871 Phosphatidylethanolamine (15-methyl-hexadecanoyl, iso-C17) + 0.0085871 Phosphatidylglycerol (dioctadecanoyl, n-C18:0) + 0.0085871 Phosphatidylglycerol (14-methyl-hexadecanoyl, anteiso-C17) + 0.0085871 Phosphatidylglycerol (15-methyl-hexadecanoyl, iso-C17) + 0.17619 L-phenylalanine + 0.0079397 Protoheme + 0.16103 L-proline + Protein biosynthesis + 0.0079397 Putrescine + 0.0079397 Pyridoxal 5-phosphate + 0.0079397 Ubiquinone-8 + 0.0079397 Riboflavin + RNA transcription + 0.21675 L-serine + 0.0079397 Siroheme + 0.0079397 sulfate + 0.0079397 Spermidine + 0.0018061 Stearoyllipoteichoic acid (n=24), linked, unsubstituted + 0.0018061 Stearoyllipoteichoic acid (n=24), linked, N-acetyl-D-glucosamine + 0.0018061 Stearoyllipoteichoic acid (n=24), linked, D-alanine substituted + 0.0018061 Stearoyllipoteichoic acid (n=24), linked, glucose substituted + 0.0018061 minor teichoic acid (acetylgalactosamine glucose phosphate, n=30) + 0.0079397 5,6,7,8-Tetrahydrofolate + 0.0079397 Thiamine diphosphate + 0.18684 L-threonine + 0.054496 L-tryptophan + 0.11104 L-tyrosine + 0.0018061 Undecaprenyl diphosphate + 0.028225 UTP + 0.30772 L-valine + 0.0079397 Zinc => 0.0072242 Peptidoglycan polymer (n-1 subunits) + 41.257 ADP + 0.0079397 apoprotein + Produced biomass + 0.0079397 Cobinamide + 0.0079397 5,6-Dimethylbenzimidazole + 45.354 H2O + 41.2491 phosphate + 0.1849 Diphosphate in the cytosol. biomass042, no gene assigned.

Genes: 451515.3.peg.2196, 451515.3.peg.2197, 451515.3.peg.2198, 451515.3.peg.2199, 451515.3.peg.2200, 451515.3.peg.2201, 451515.3.peg.2202, 451515.3.peg.2203, 451515.3.peg.1080, 451515.3.peg.1081, g.1556.peg.261, g.1556.peg.308, g.1556.peg.420, g.1556.peg.446, g.1556.peg.958, g.1556.peg.2161, g.1556.peg.2587, g.1556.peg.2603, 451515.3.peg.2502, 451515.3.peg.2503